Lactococcus lactis genome-scale model (opencobra/cobratoolbox): Others
Organism: Lactococcus lactis
15 reactions.

reaction | equation | compartment | EC | gene rule | PMID
bglH_1: bglH | cellobiose + H2O → 2 beta-D-glucose | cytoplasm | - | - | -
bglH_2: bglH | H2O + p-Nitrophenyl-beta-D-glucopyranoside → beta-D-glucose + p-nitrophenol | cytoplasm | - | - | -
thgA_1: thgA | acetyl-CoA + beta-D-methylgalactoside → 6-O-acetyl-beta-D-methylgalactoside + coenzyme A | cytoplasm | - | - | -
thgA_2: thgA | acetyl-CoA + beta-D-phenylgalactoside → 6-O-acetyl-beta-D-phenylgalactoside + coenzyme A | cytoplasm | - | - | -
thgA_3: thgA | acetyl-CoA + beta-D-thiobutylgalactoside → 6-O-acetyl-beta-D-thiobutylgalactoside + coenzyme A | cytoplasm | - | - | -
thgA_4: thgA | acetyl-CoA + beta-D-thiomethylgalactoside → 6-O-acetyl-beta-D-thiomethylgalactoside + coenzyme A | cytoplasm | - | - | -
maa_1: maa | acetyl-CoA + maltose ⇌ acetyl-maltose + coenzyme A | cytoplasm | - | - | -
yseE_1: yseE | 2 2-nitropropane + O2 → 2 acetone + 2 nitrite | cytoplasm | - | - | -
yseE_2: yseE | 2 2-nitro-1-butanol + O2 → 2 1-hydroxy-butane-2-one + 2 nitrite | cytoplasm | - | - | -
yseE_3: yseE | 3-nitro-2-butanol + O2 → 2 3-hydroxy-butane-2-one + 2 nitrite | cytoplasm | - | - | -
pcaC_1: pcaC | 4-carboxymuconolactone → 5-oxo-4,5-dihydrofuran-2-acetate + CO2 | cytoplasm | - | - | -
sodA_1: sodA | 2 H(+) + 2 superoxide → H2O2 + O2 | cytoplasm | - | - | -
ceo_1: ceo | L-ornithine + NADPH + pyruvate → H2O + N5-(L-1-carboxyethyl)-L-ornithine + NADP(+) | cytoplasm | - | - | -
ceo_2: ceo | L-lysine + NADPH + pyruvate → H2O + N6-(L-1-carboxyethyl)-L-lysine + NADP(+) | cytoplasm | - | - | -
xylH_1: xylH | 2-oxo-4-hexenediote ⇌ 2-oxo-3-hexenodiote | cytoplasm | - | - | -